# Biotin metabolism - Arthrobacter sp. MN05-02
KEGG pathway artm00780
Organism: Arthrobacter sp. MN05-02 (Prokaryotes > Bacteria > Actinomycetota > Arthrobacter)
Genes are placed on KEGG's reference pathway by orthology. The organism may not use every step.
Only part of this genome's gene assignments is listed here.
Class: Metabolism > Metabolism of cofactors and vitamins

Reactions:
- 3-Ketoglutaryl-[acp] methyl ester => 3-Hydroxyglutaryl-[acp] methyl ester. 3-Ketoglutaryl-[acp] methyl ester + NADPH + H+ <=> 3-Hydroxyglutaryl-[acp] methyl ester + NADP+ (R10116, EC 1.1.1.100). Catalysed by 3-oxoacyl-[acyl-carrier protein] reductase: MN0502_06940.
- 3-Ketopimeloyl-[acp] methyl ester => 3-Hydroxypimeloyl-[acp] methyl ester. 3-Ketopimeloyl-[acp] methyl ester + NADPH + H+ <=> 3-Hydroxypimeloyl-[acp] methyl ester + NADP+ (R10120, EC 1.1.1.100). Catalysed by 3-oxoacyl-[acyl-carrier protein] reductase: MN0502_06940.
